A KEGG organism pathway
Organism: Streptococcus dysgalactiae subsp. equisimilis GGS_124 (Prokaryotes > Bacteria > Bacilli > Streptococcus)
Genes are placed on KEGG's reference pathway by orthology. The organism may not use every step.

Reactions:
1D-myo-Inositol 3-phosphate => myo-Inositol. 1D-myo-Inositol 3-phosphate + H2O <=> myo-Inositol + Orthophosphate (R01187, EC 3.1.3.25). Catalysed by myo-inositol-1(or 4)-monophosphatase: SDEG_1064.
Inositol 1-phosphate => myo-Inositol. Inositol 1-phosphate + H2O <=> myo-Inositol + Orthophosphate (R01185, EC 3.1.3.25). Catalysed by myo-inositol-1(or 4)-monophosphatase: SDEG_1064.
Glycerone phosphate => D-Glyceraldehyde 3-phosphate. D-Glyceraldehyde 3-phosphate <=> Glycerone phosphate (R01015, EC 5.3.1.1). Catalysed by triosephosphate isomerase (TIM): SDEG_0309, tpiA (SDEG_0629).
myo-Inositol 4-phosphate => myo-Inositol. myo-Inositol 4-phosphate + H2O <=> myo-Inositol + Orthophosphate (R01186, EC 3.1.3.25). Catalysed by myo-inositol-1(or 4)-monophosphatase: SDEG_1064.
scyllo-Inositol <=> 2,4,6/3,5-Pentahydroxycyclohexanone. scyllo-Inositol + NADP+ <=> 2,4,6/3,5-Pentahydroxycyclohexanone + NADPH + H+ (R09954, EC 1.1.1.-). Catalysed by scyllo-inositol 2-dehydrogenase (NADP+): SDEG_0482.

This pathway is Inositol phosphate metabolism - Streptococcus dysgalactiae subsp. equisimilis GGS_124.
KEGG pathway sds00562
Class: Metabolism > Carbohydrate metabolism
